Path2Models BMID000000140881: Galactose metabolism
Organism: Ilyobacter polytropus (strain DSM 2926 / CuHBu1)
15 reactions and 15 genes.
The model assigns no subsystems; reactions are grouped by the KEGG pathway of their KEGG reaction, so a group may be only a fragment of its pathway. Arrows are two-way because the pipeline did not curate directions.

- alpha-D-glucose 6-phosphate(2-) <-> alpha-D-glucose 1-phosphate(2-) in the intracellular. alpha-D-Glucose 1-phosphate 1,6-phosphomutase (EC 5.4.2.10, 5.4.2.2, 5.4.2.5, 5.4.2.6, 5.4.2.8), encoded by Ilyop_0255 or MetaCyc_GJ9I_272_MONOMER.
- H(+) + diphosphate(3-) + UDP-D-glucose(2-) <-> H(+) + UTP (3-) + alpha-D-glucose 1-phosphate(2-) in the intracellular. UTP:alpha-D-glucose-1-phosphate uridylyltransferase (EC 2.7.7.9), encoded by Ilyop_0656 or MetaCyc_GJ9I_674_MONOMER.
- alpha-D-galactose 1-phosphate(2-) + UDP-D-glucose(2-) <-> alpha-D-glucose 1-phosphate(2-) + UDP-alpha-D-galactose in the intracellular. UDP-glucose:alpha-D-galactose-1-phosphate uridylyltransferase (EC 2.7.7.12), no gene assigned.
- UDP-D-glucose(2-) <-> UDP-alpha-D-galactose in the intracellular. UDP-glucose 4-epimerase (EC 5.1.3.2), encoded by Ilyop_1681 or Ilyop_2779 or MetaCyc_GJ9I_2882_MONOMER or MetaCyc_GJ9I_1712_MONOMER.
- UDP-alpha-D-galactose <-> UDP-alpha-D-galactofuranose in the intracellular. UDP-D-galactopyranose furanomutase (EC 5.4.99.9), encoded by MetaCyc_GJ9I_835_MONOMER.
- 2 H(+) + D-tagatose 1,6-bisphosphate + UDP <-> UTP (3-) + D-tagatofuranose 6-phosphate(2-) in the intracellular. UTP:D-Tagatose 6-phosphate 1-phosphotransferase (EC 2.7.1.11), encoded by Ilyop_1000 or Ilyop_2000.
- H(+) + D-tagatose 1,6-bisphosphate + ADP <-> ATP + D-tagatofuranose 6-phosphate(2-) in the intracellular. ATP:D-tagatose-6-phosphate 1-phosphotransferase (EC 2.7.1.11, 2.7.1.144, 2.7.1.145, 2.7.1.56), encoded by Ilyop_1000 or Ilyop_2000.
- 2 H(+) + D-tagatose 1,6-bisphosphate + CDP <-> CTP(3-) + D-tagatofuranose 6-phosphate(2-) in the intracellular. CTP:D-Tagatose 6-phosphate 1-phosphotransferase (EC 2.7.1.11), encoded by Ilyop_1000 or Ilyop_2000.
- 2 H(+) + D-tagatose 1,6-bisphosphate + IDP <-> ITP(3-) + D-tagatofuranose 6-phosphate(2-) in the intracellular. ITP:D-Tagatose 6-phosphate 1-phosphotransferase (EC 2.7.1.11), encoded by Ilyop_1000 or Ilyop_2000.
- D-tagatofuranose 6-phosphate(2-) <-> D-galactose 6-phosphate in the intracellular. D-Galactose 6-phosphate ketol-isomerase (EC 5.3.1.26), encoded by MetaCyc_GJ9I_1026_MONOMER.
- H(+) + alpha-D-glucose 6-phosphate(2-) + ADP <-> ATP + alpha-D-glucose in the intracellular. ATP:alpha-D-glucose 6-phosphotransferase (EC 2.7.1.1, 2.7.1.2), encoded by Ilyop_1545.
- H2O + alpha-D-glucose 6-phosphate(2-) <-> phosphate + alpha-D-glucose in the intracellular. alpha-D-Glucose 6-phosphate phosphohydrolase (EC 3.1.3.9), encoded by Ilyop_1545.
- stachyose + H2O <-> beta-D-fructofuranose + manninotriose in the intracellular. Stachyose fructohydrolase (EC 3.2.1.26), encoded by Ilyop_2273.
- H2O + raffinose <-> melibiose + beta-D-fructofuranose in the intracellular. Raffinose fructohydrolase (EC 3.2.1.26), encoded by Ilyop_2273.
- D-tagatose 1,6-bisphosphate <-> D-glyceraldehyde 3-phosphate + glycerone phosphate in the intracellular. D-tagatose 1,6-bisphosphate D-glyceraldehyde-3-phosphate-lyase (glycerone-phosphate-forming) (EC 4.1.2.40), encoded by MetaCyc_GJ9I_2193_MONOMER.

Genes: Ilyop_0255, MetaCyc_GJ9I_272_MONOMER, Ilyop_1545, Ilyop_0656, MetaCyc_GJ9I_674_MONOMER, Ilyop_1000, Ilyop_2000, Ilyop_2273, Ilyop_1681, Ilyop_2779, MetaCyc_GJ9I_2882_MONOMER, MetaCyc_GJ9I_1712_MONOMER, MetaCyc_GJ9I_1026_MONOMER, MetaCyc_GJ9I_835_MONOMER, MetaCyc_GJ9I_2193_MONOMER